Brevundimonas-naejangsanensis (paromita98/RECONSTRUCTION-OF-GENOME-SCALE-METABOLIC-MODEL): pregnenolone biosynthesis
Organism: Brevundimonas naejangsanensis
11 reactions.

1. Cholesterol:oxygen oxidoreductase (side-chain-cleaving), EC 1.14.15.6
   H+ + O2 + NADPH + Cholesterol => H2O + NADP + 20alpha-Hydroxycholesterol  (cytosol)

2. 20alpha-Hydroxycholesterol:oxygen oxidoreductase, EC 1.14.15.6
   H+ + O2 + NADPH + 20alpha-Hydroxycholesterol => H2O + NADP + 20alpha,22beta-Dihydroxycholesterol  (cytosol)

3. 20alpha,22beta-Dihydroxycholesterol,ferredoxin:oxygen oxidoreductase (side-chain-cleaving), EC 1.14.15.6
   2 H+ + O2 + 20alpha,22beta-Dihydroxycholesterol + 2 Reduced adrenodoxin => 2 H2O + Pregnenolone + Isohexanal + 2 Oxidized adrenodoxin  (cytosol)

4. 20alpha-Hydroxycholesterol:oxygen oxidoreductase (side-chain-cleaving), EC 1.14.15.6
   2 H+ + O2 + 20alpha-Hydroxycholesterol + 2 Reduced adrenodoxin => H2O + 20alpha,22beta-Dihydroxycholesterol + 2 Oxidized adrenodoxin  (cytosol)

5. rxn01965, EC 1.14.15.6
   H+ + O2 + NADPH + Cholesterol => H2O + NADP + 22beta-Hydroxycholesterol  (cytosol)

6. 22-beta-hydroxycholesterol 20-alpha-hydroxylation, EC 1.14.15.6
   H+ + O2 + NADPH + 22beta-Hydroxycholesterol => H2O + NADP + 20alpha,22beta-Dihydroxycholesterol  (cytosol)

7. 22beta-Hydroxycholesterol:oxygen oxidoreductase (side-chain-cleaving), EC 1.14.15.6
   2 H+ + O2 + 22beta-Hydroxycholesterol + 2 Reduced adrenodoxin => H2O + 20alpha,22beta-Dihydroxycholesterol + 2 Oxidized adrenodoxin  (cytosol)

8. Cholesterol,reduced-adrenal-ferredoxin:oxygen oxidoreductase, EC 1.14.15.6
   6 H+ + 3 O2 + Cholesterol + 6 Reduced adrenodoxin => 4 H2O + Pregnenolone + Isohexanal + 6 Oxidized adrenodoxin  (cytosol)

9. Cholesterol:oxygen oxidoreductase (side-chain-cleaving), EC 1.14.15.6
   2 H+ + O2 + Cholesterol + 2 Reduced adrenodoxin => H2O + 20alpha-Hydroxycholesterol + 2 Oxidized adrenodoxin  (cytosol)

10. rxn11562, EC 1.14.15.6
   2 H+ + O2 + Cholesterol + 2 Reduced adrenodoxin => H2O + 22beta-Hydroxycholesterol + 2 Oxidized adrenodoxin  (cytosol)

11. 17alpha,20alpha-Dihydroxycholesterol:oxygen oxidoreductase (side-chain-cleaving), EC 1.14.15.6
   4 H+ + 2 O2 + 4 Reduced adrenodoxin + 17alpha,20alpha-Dihydroxycholesterol => 3 H2O + Isohexanal + 4 Oxidized adrenodoxin + 17alpha-Hydroxypregnenolone  (cytosol)